# Butanoate metabolism - Ralstonia pseudosolanacearum RS 476
KEGG pathway rpu00650
Organism: Ralstonia pseudosolanacearum RS 476 (Prokaryotes > Bacteria > Betaproteobacteria > Ralstonia)
Genes are placed on KEGG's reference pathway by orthology. The organism may not use every step.
Only part of this genome's gene assignments is listed here.
Class: Metabolism > Carbohydrate metabolism

Ketone body biosynthesis, acetyl-CoA => acetoacetate/3-hydroxybutyrate/acetone (module M00088, partly present):
1. Acetyl-CoA <=> Acetoacetyl-CoA. 2 Acetyl-CoA <=> CoA + Acetoacetyl-CoA (R00238, EC 2.3.1.16, 2.3.1.9). Catalysed by acetyl-CoA C-acetyltransferase: CDC45_01420, CDC45_08410, CDC45_08435, CDC45_09075.
2. Acetoacetyl-CoA + Acetyl-CoA => (S)-3-Hydroxy-3-methylglutaryl-CoA. Reaction R01978.
3. (S)-3-Hydroxy-3-methylglutaryl-CoA => Acetoacetate + Acetyl-CoA. (S)-3-Hydroxy-3-methylglutaryl-CoA <=> Acetyl-CoA + Acetoacetate (R01360, EC 4.1.3.4). Catalysed by hydroxymethylglutaryl-CoA lyase: CDC45_01345.
4. Acetoacetate <=> (R)-3-Hydroxybutanoate. (R)-3-Hydroxybutanoate + NAD+ <=> Acetoacetate + NADH + H+ (R01361, EC 1.1.1.30). Catalysed by 3-hydroxybutyrate dehydrogenase: CDC45_08095, CDC45_22945.
5. From the product of step 3: Acetoacetate => Acetone. Acetoacetate <=> Acetone + CO2 (R01366, EC 4.1.1.4). Catalysed by acetoacetate decarboxylase: CDC45_22940.

GABA (gamma-Aminobutyrate) shunt (module M00027, partly present):
1. L-Glutamate => 4-Aminobutanoate. Reaction R00261.
2. 4-Aminobutanoate <=> Succinate semialdehyde. 4-Aminobutanoate + 2-Oxoglutarate <=> Succinate semialdehyde + L-Glutamate (R01648, EC 2.6.1.19). Catalysed by 4-aminobutyrate aminotransferase: gabT (CDC45_00155).
3. Succinate semialdehyde => Succinate. Succinate semialdehyde + NAD+ + H2O <=> Succinate + NADH + H+ (R00713, EC 1.2.1.16). Catalysed by succinate-semialdehyde dehydrogenase / glutarate-semialdehyde dehydrogenase: gabD (CDC45_00150), gabD (CDC45_25720). Alternatively: Succinate semialdehyde + NADP+ + H2O <=> Succinate + NADPH + H+ (R00714, EC 1.2.1.16, 1.2.1.79). Catalysed by succinate-semialdehyde dehydrogenase / glutarate-semialdehyde dehydrogenase: gabD.

Further reactions:
Acetoacetate <=> Acetoacetyl-CoA. Succinyl-CoA + Acetoacetate <=> Succinate + Acetoacetyl-CoA (R00410, EC 2.8.3.5). Catalysed by 3-oxoacid CoA-transferase subunit A: CDC45_08085; 3-oxoacid CoA-transferase subunit B: CDC45_08090.
Succinate <=> Fumarate. Quinone + Succinate <=> Hydroquinone + Fumarate (R02164, EC 1.3.5.1). Catalysed by succinate dehydrogenase flavoprotein subunit: CDC45_10200; succinate dehydrogenase iron-sulfur subunit: sdhB (CDC45_10195); succinate dehydrogenase cytochrome b subunit: sdhC (CDC45_10210); succinate dehydrogenase membrane anchor subunit: sdhD (CDC45_10205).
(R)-Malate <=> Pyruvate. (R)-Malate + NAD+ <=> Pyruvate + CO2 + NADH + H+ (R00215, EC 1.1.1.83). Catalysed by tartrate dehydrogenase/decarboxylase / D-malate dehydrogenase: CDC45_02490, CDC45_22620, CDC45_25725.
Pyruvate => (S)-2-Acetolactate. (S)-2-Acetolactate + CO2 <=> 2 Pyruvate (R00226, EC 2.2.1.6). Catalysed by acetolactate synthase I/II/III large subunit: CDC45_06970, ilvB (CDC45_10600); acetolactate synthase I/III small subunit: CDC45_10595.
Butanal => Butanoyl-CoA. Butanal + CoA + NAD+ <=> Butanoyl-CoA + NADH + H+ (R01172, EC 1.2.1.10). Catalysed by acetaldehyde dehydrogenase: CDC45_22085.
Butanoyl-CoA => Crotonoyl-CoA. Butanoyl-CoA + FAD <=> FADH2 + Crotonoyl-CoA (R01175, EC 1.3.8.1). Catalysed by butyryl-CoA dehydrogenase: CDC45_01410.
Crotonoyl-CoA <=> (S)-3-Hydroxybutanoyl-CoA. (S)-3-Hydroxybutanoyl-CoA <=> Crotonoyl-CoA + H2O (R03026, EC 4.2.1.17). Catalysed by enoyl-CoA hydratase: CDC45_14640.
(S)-3-Hydroxybutanoyl-CoA <=> Acetoacetyl-CoA. (S)-3-Hydroxybutanoyl-CoA + NAD+ <=> Acetoacetyl-CoA + NADH + H+ (R01975, EC 1.1.1.35). Catalysed by 3-hydroxyacyl-CoA dehydrogenase: CDC45_02430, CDC45_09065.
(S)-3-Hydroxybutanoyl-CoA <=> Acetoacetyl-CoA. (S)-3-Hydroxybutanoyl-CoA + NADP+ <=> Acetoacetyl-CoA + NADPH + H+ (R01976, EC 1.1.1.157). Catalysed by 3-hydroxybutyryl-CoA dehydrogenase: CDC45_01260, CDC45_10295.
(R)-3-Hydroxybutanoyl-CoA <=> Acetoacetyl-CoA. (R)-3-Hydroxybutanoyl-CoA + NADP+ <=> Acetoacetyl-CoA + NADPH + H+ (R01977, EC 1.1.1.36). Catalysed by acetoacetyl-CoA reductase: CDC45_08415.
(R)-3-Hydroxybutanoyl-CoA <=> Poly-beta-hydroxybutyrate. n (R)-3-Hydroxybutanoyl-CoA <=> Poly-beta-hydroxybutyrate + n CoA (R04254, EC 2.3.1.304). Catalysed by poly[(R)-3-hydroxyalkanoate] polymerase subunit PhaC: CDC45_08405.
Poly-beta-hydroxybutyrate <=> (R)-3-((R)-3-Hydroxybutanoyloxy)butanoate. Poly-beta-hydroxybutyrate + H2O <=> Poly[(R)-3-hydroxybutanoate]x + (R)-3-((R)-3-Hydroxybutanoyloxy)butanoate (R05118, EC 3.1.1.75). Catalysed by poly(3-hydroxybutyrate) depolymerase: CDC45_05155.
(R)-3-((R)-3-Hydroxybutanoyloxy)butanoate <=> (R)-3-Hydroxybutanoate. (R)-3-((R)-3-Hydroxybutanoyloxy)butanoate + H2O <=> 2 (R)-3-Hydroxybutanoate (R00048, EC 3.1.1.22). Catalysed by hydroxybutyrate-dimer hydrolase: CDC45_06875.
4-Hydroxybutanoic acid <=> Succinate semialdehyde. 4-Hydroxybutanoic acid + NAD+ <=> Succinate semialdehyde + NADH + H+ (R01644, EC 1.1.1.61). Catalysed by 4-hydroxybutyrate dehydrogenase: CDC45_09125, CDC45_22570.
Maleic acid <=> Fumarate (R01087, EC 5.2.1.1). Catalysed by maleate isomerase: CDC45_09370.
